De Novo Triacylglycerol Biosynthesis TG(18:4(6Z,9Z,12Z,15Z)/20:2(11Z,14Z)/20:4(8Z,11Z,14Z,17Z)) (SMP0091340, PW092360)

Organism: Rattus norvegicus
Category: Metabolic

Summary
A triglyceride (TG, triacylglycerol, TAG, or triacylglyceride) is an ester derived from glycerol and three fatty acids. Triglycerides are the main constituents of body fat in humans and other animals, as well as vegetable fat. They are also present in the blood to enable the bidirectional transference of adipose fat and blood glucose from the liver, and are a major component of human skin oils (Wikipedia). De novo biosynthesis of triglycerides is also known as the phosphatidic acid pathway, and it is mainly associated with the liver and adipose tissue. All membrane-localized enzymes are coloured dark green in the image. First, dihydroxyacetone phosphate (or glycerone phosphate) from glycolysis is used by the cytosolic enzyme glycerol-3-phosphate dehydrogenase [NAD(+)] to synthesize sn-glycerol 3-phosphate. Second, the mitochondrial outer membrane enzyme glycerol-3-phosphate acyltransferase esterifies an acyl-group to the sn-1 position of sn-glycerol 3-phosphate to form 1-acyl-sn-glycerol 3-phosphate (lysophosphatidic acid or LPA). The next three steps are localized to the endoplasmic reticulum membrane. The enzyme 1-acyl-sn-glycerol-3-phosphate acyltransferase converts LPA into phosphatidic acid (1,2-diacyl-sn-glycerol 3-phosphate) by esterifying an acyl-group to the sn-2 position of the glycerol backbone. Next, magnesium-dependent phosphatidate phosphatase catalyzes the conversion of phosphatidic acid into diacylglycerol. Last, the enzyme diacylglycerol O-acyltransferase synthesizes triacylglycerol from diacylglycerol and a fatty acyl-CoA.

Proteins
Glycerol-3-phosphate dehydrogenase [NAD(+)] (Gpd1l, D3ZAP9); Glycerol-3-phosphate acyltransferase 2, mitochondrial (Gpat2, D3ZI76); 1-acylglycerol-3-phosphate O-acyltransferase 1; Lipin 2; Diacylglycerol O-acyltransferase 1 (Dgat1, Q9ERM3)

Metabolites
Coenzyme A; DG(18:4(6Z,9Z,12Z,15Z)/20:2(11Z,14Z)/0:0); Dihydroxyacetone phosphate; Eicosadienoyl-CoA; Eicosatetraenoyl-CoA; Glycerol 3-phosphate; Hydrogen Ion; LPA(18:4(6Z,9Z,12Z,15Z)/0:0); NAD; NADH; PA(18:4(6Z,9Z,12Z,15Z)/20:2(11Z,14Z)); Phosphate; Stearidonoyl-CoA; TG(18:4(6Z,9Z,12Z,15Z)/20:2(11Z,14Z)/20:4(8Z,11Z,14Z,17Z)); Water

Steps
1. NADH + Dihydroxyacetone phosphate + Hydrogen Ion => NAD + Glycerol 3-phosphate; catalysed by Glycerol-3-phosphate dehydrogenase [NAD(+)], cytoplasmic (Gpd1l)
2. Glycerol 3-phosphate + Stearidonoyl-CoA => Coenzyme A + LPA(18:4(6Z,9Z,12Z,15Z)/0:0); catalysed by Glycerol-3-phosphate acyltransferase 2, mitochondrial (Gpat2)
3. Transport: LPA(18:4(6Z,9Z,12Z,15Z)/0:0) [Mitochondrial Outer Membrane] => LPA(18:4(6Z,9Z,12Z,15Z)/0:0) [Endoplasmic Reticulum Membrane]
4. LPA(18:4(6Z,9Z,12Z,15Z)/0:0) + Eicosadienoyl-CoA => Coenzyme A + PA(18:4(6Z,9Z,12Z,15Z)/20:2(11Z,14Z)); catalysed by 1-acylglycerol-3-phosphate O-acyltransferase 1
5. Water + PA(18:4(6Z,9Z,12Z,15Z)/20:2(11Z,14Z)) => DG(18:4(6Z,9Z,12Z,15Z)/20:2(11Z,14Z)/0:0) + Phosphate; catalysed by Lipin 2
6. DG(18:4(6Z,9Z,12Z,15Z)/20:2(11Z,14Z)/0:0) + Eicosatetraenoyl-CoA => Coenzyme A + TG(18:4(6Z,9Z,12Z,15Z)/20:2(11Z,14Z)/20:4(8Z,11Z,14Z,17Z)); catalysed by Diacylglycerol O-acyltransferase (Dgat1)

Linked pathways
Glycolysis via Dihydroxyacetone phosphate